One subsystem of AGORA2 Bacillus toyonensis BAG1O 2, a genome-scale metabolic model of Bacillus toyonensis BAG1O 2, version 2.01: 7 reactions and 3 genes.

1. D-Fructose 1-Phosphate D-Glyceraldehyde-3-Phosphate-Lyase, EC 4.1.2.13
   D-Fructose 1-phosphate <-> Dihydroxyacetone phosphate + D-Glyceraldehyde  (cytosol)
   Genes: Bacillus_toyonensis_BAG1O_2__.RAST.CDS.225

2. mannose-1-phosphate guanylyltransferase, EC 2.7.7.13
   GTP + H+ + D-Mannose 1-phosphate -> GDP-alpha-D-mannose(2-) + Diphosphate  (cytosol)
   Genes: Bacillus_toyonensis_BAG1O_2__.RAST.CDS.1256

3. Phosphomannomutase, EC 5.4.2.8
   D-Mannose 1-phosphate <-> D-Mannose 6-phosphate  (cytosol)
   Genes: Bacillus_toyonensis_BAG1O_2__.RAST.CDS.1256

4. Mannose-6-Phosphate Isomerase, EC 5.3.1.8
   D-Mannose 6-phosphate <-> D-Fructose 6-phosphate  (cytosol)
   Genes: Bacillus_toyonensis_BAG1O_2__.RAST.CDS.2631

5. D-Turanose transport via ABC system
   ATP [cytosol] + H2O [cytosol] + D-Turanose [extracellular space] -> ADP [cytosol] + H+ [cytosol] + phosphate [cytosol] + D-Turanose [cytosol]

6. D-Turanose degradation
   H2O + D-Turanose -> D-Fructose + D-glucose  (cytosol)

7. Hexokinase (D-Fructose:ATP), EC 2.7.1.1, 2.7.1.4
   ATP + D-Fructose -> ADP + D-Fructose 6-phosphate + H+  (cytosol)

Genes: Bacillus_toyonensis_BAG1O_2__.RAST.CDS.225, Bacillus_toyonensis_BAG1O_2__.RAST.CDS.1256, Bacillus_toyonensis_BAG1O_2__.RAST.CDS.2631

Subsystem: Fructose and mannose metabolism